A KEGG organism pathway
Organism: Leptospira biflexa serovar Patoc Patoc 1 (Ames) (Prokaryotes > Bacteria > Spirochaetota > Leptospira)
The steps and any description are KEGG's general ones. This genome's genes are matched to them by orthology.

Reaction sequence 1
1) 3-Phospho-D-glycerate => 3-Phosphonooxypyruvate. 3-Phospho-D-glycerate + NAD+ <=> 3-Phosphonooxypyruvate + NADH + H+ (R01513, EC 1.1.1.95). Catalysed by D-3-phosphoglycerate dehydrogenase / 2-oxoglutarate reductase: LBF_1844, LBF_1952.
2) 3-Phosphonooxypyruvate => O-Phospho-L-serine. O-Phospho-L-serine + 2-Oxoglutarate <=> 3-Phosphonooxypyruvate + L-Glutamate (R04173, EC 2.6.1.52). Catalysed by phosphoserine aminotransferase: serC (LBF_2298).
3) O-Phospho-L-serine => L-Serine. O-Phospho-L-serine + H2O <=> L-Serine + Orthophosphate (R00582, EC 3.1.3.3). Catalysed by phosphoserine phosphatase: serB (LBF_0801).

Further reactions
  Glycine => L-Serine. 5,10-Methylenetetrahydrofolate + Glycine + H2O <=> Tetrahydrofolate + L-Serine (R00945, EC 2.1.2.1). Catalysed by glycine hydroxymethyltransferase: glyA (LBF_0974).
  D-Glycerate => 2-Phospho-D-glycerate. D-Glycerate + ATP <=> 2-Phospho-D-glycerate + ADP (R08572, EC 2.7.1.165). Catalysed by glycerate 2-kinase: LBF_2384.
  2-Phospho-D-glycerate <=> Phosphoenolpyruvate. 2-Phospho-D-glycerate <=> Phosphoenolpyruvate + H2O (R00658, EC 4.2.1.11). Catalysed by enolase 1/2/3: eno (LBF_1652).
  Oxaloacetate => (S)-Malate. (S)-Malate + NAD+ <=> Oxaloacetate + NADH + H+ (R00342, EC 1.1.1.37). Catalysed by malate dehydrogenase: mdh (LBF_1102).
  Acetate <=> Acetyl-CoA. ATP + Acetate + CoA <=> AMP + Diphosphate + Acetyl-CoA (R00235, EC 6.2.1.1). Catalysed by acetyl-CoA synthetase: acsA (LBF_3332).
  (2R)-3-Sulfolactate => 3-Sulfopyruvate. (2R)-3-Sulfolactate + NAD+ <=> 3-Sulfopyruvate + NADH + H+ (R07136, EC 1.1.1.37). Catalysed by malate dehydrogenase: mdh.
  Glycerone phosphate <=> D-Fructose 1,6-bisphosphate. D-Fructose 1,6-bisphosphate <=> Glycerone phosphate + D-Glyceraldehyde 3-phosphate (R01068, EC 4.1.2.13). Catalysed by fructose-bisphosphate aldolase, class I: LBF_1370.
  D-Fructose 1,6-bisphosphate => D-Fructose 6-phosphate. D-Fructose 1,6-bisphosphate + H2O <=> D-Fructose 6-phosphate + Orthophosphate (R00762, EC 3.1.3.11). Catalysed by fructose-1,6-bisphosphatase I: fbp (LBF_1510).
  D-Fructose 6-phosphate => D-Fructose 1,6-bisphosphate. ATP + D-Fructose 6-phosphate <=> ADP + D-Fructose 1,6-bisphosphate (R00756, EC 2.7.1.11). Catalysed by 6-phosphofructokinase 1: pfkA (LBF_4172).
  L-Serine => 5,10-Methylenetetrahydromethanopterin. L-Serine + 5,6,7,8-Tetrahydromethanopterin <=> 5,10-Methylenetetrahydromethanopterin + Glycine + H2O (R09099, EC 2.1.2.1). Catalysed by glycine hydroxymethyltransferase: glyA.
  2-Phospho-D-glycerate <=> 3-Phospho-D-glycerate (R01518, EC 5.4.2.12). Catalysed by 2,3-bisphosphoglycerate-independent phosphoglycerate mutase: gpmI (LBF_0478).

The pathway described above: Methane metabolism - Leptospira biflexa serovar Patoc Patoc 1 (Ames)
KEGG pathway lbf00680
Class: Metabolism > Energy metabolism

Methane is metabolized principally by methanotrophs and methanogens in the global carbon cycle. Methanotrophs consume methane as the only source of carbon, while methanogens produce methane as a metabolic byproduct. Methylotrophs, which are microorganisms that can obtain energy for growth by oxidizing one-carbon compounds, such as methanol and methane, are situated between methanotrophs and methanogens. Methanogens can obtain energy for growth by converting a limited number of substrates to methane under anaerobic conditions. Three types of methanogenic pathways are known: CO2 to methane, methanol to methane, and acetate to methane. Methanogens use 2-mercaptoethanesulfonate (CoM; coenzyme M) as the terminal methyl carrier in methanogenesis and have four enzymes for CoM biosynthesis. Coenzyme B-Coenzyme M heterodisulfide reductase (Hdr), requiring for the final reaction steps of methanogenic pathway, is divided into two types: cytoplasmic HdrABC in most methanogens and membrane-bound HdrED in Methanosarcina species. In methanotrophs and methyltrophs methane is oxidized to form formaldehyde, which is at the diverging point for further oxidation to CO2 for energy source and assimilation for biosynthesis. There are three pathways that convert formaldehyde to C2 or C3 compounds: serine pathway, ribulose monophosphate pathway, and xylulose monophosphate pathway. The first two pathways are found in prokaryotes and the third is found in yeast. As a special case of methylotrophs, various amines can be used as carbon sources in trimethylamine metabolism.

Modules complete in this genome
  Serine biosynthesis, glycerate-3P => serine (M00020)
